One subsystem of Lactobacillus plantarum strain Kanjika2007 (Tjmoutinho/Lactobacillus), a genome-scale metabolic model of Lactiplantibacillus plantarum: 21 reactions and 29 genes.
The model file names no subsystems; reactions are grouped by the subsystem or pathway that their identifiers have in BiGG, VMH, KEGG or MetaCyc, so a group may be only a fragment of its pathway.

1. ATP:L-aspartate 4-phosphotransferase, EC 2.7.2.4
   ATP + L-Aspartate ⇌ ADP + 4-Phospho-L-aspartate  (cytosol)
   Genes: (1590_._307_._peg_._1987 or 1590_._307_._peg_._2297) or 1590_._307_._peg_._1075

2. L-Aspartate-4-semialdehyde:NADP+ oxidoreductase (phosphorylating), EC 1.2.1.11
   NADPH + H+ + 4-Phospho-L-aspartate → NADP + Phosphate + L-Aspartate4-semialdehyde  (cytosol)
   Genes: 1590_._307_._peg_._784 or 1590_._307_._peg_._784

3. L-Homoserine:NAD+ oxidoreductase, EC 1.1.1.3
   NAD + L-Homoserine ⇌ NADH + H+ + L-Aspartate4-semialdehyde  (cytosol)
   Genes: (1590_._307_._peg_._2508 or 1590_._307_._peg_._813) or (1590_._307_._peg_._2508 or 1590_._307_._peg_._813)

4. L-Homoserine:NADP+ oxidoreductase, EC 1.1.1.3
   NADP + L-Homoserine ⇌ NADPH + H+ + L-Aspartate4-semialdehyde  (cytosol)
   Genes: (1590_._307_._peg_._2508 or 1590_._307_._peg_._813) or (1590_._307_._peg_._2508 or 1590_._307_._peg_._813)

5. ATP:(R)-glycerate 3-phosphotransferase, EC 2.7.1.31
   ATP + Glycerate ⇌ ADP + H+ + 3-Phosphoglycerate  (cytosol)
   Genes: 1590_._307_._peg_._2789

6. 3-Phospho-D-glycerate:NAD+ 2-oxidoreductase, EC 1.1.1.95
   NAD + 3-Phosphoglycerate ⇌ NADH + H+ + 3-Phosphonooxypyruvate  (cytosol)
   Genes: 1590_._307_._peg_._1360 or 1590_._307_._peg_._930

7. 3-Phosphoserine:2-oxoglutarate aminotransferase, EC 2.6.1.52
   2-Oxoglutarate + phosphoserine ⇌ L-Glutamate + 3-Phosphonooxypyruvate  (cytosol)
   Genes: 1590_._307_._peg_._1359

8. D-Glycerate:NADP+ 2-oxidoreductase, EC 1.1.1.79, 1.1.1.81
   NADP + Glycerate ⇌ NADPH + H+ + Hydroxypyruvate  (cytosol)
   Genes: 1590_._307_._peg_._2381 or 1590_._307_._peg_._2381

9. D-Glycerate:NAD+ 2-oxidoreductase, EC 1.1.1.26, 1.1.1.29, 1.1.1.81
   NAD + Glycerate ⇌ NADH + H+ + Hydroxypyruvate  (cytosol)
   Genes: 1590_._307_._peg_._2381 or 1590_._307_._peg_._2381 or 1590_._307_._peg_._2381

10. ATP:L-homoserine O-phosphotransferase, EC 2.7.1.39
   ATP + L-Homoserine ⇌ ADP + H+ + O-Phospho-L-homoserine  (cytosol)
   Genes: 1590_._307_._peg_._2507

11. O-phospho-L-homoserine phosphate-lyase (adding water;L-threonine-forming), EC 4.2.3.1, 4.2.99.2
   H2O + O-Phospho-L-homoserine → Phosphate + L-Threonine  (cytosol)
   Genes: 1590_._307_._peg_._902

12. L-Arginine:glycine amidinotransferase, EC 2.1.4.1
   Glycine + L-Arginine ⇌ Ornithine + Glycocyamine  (cytosol)
   Genes: 1590_._307_._peg_._1631 or 1590_._307_._peg_._2658

13. rxn12191, EC 1.1.1.-, 1.1.1.1
   NADP + Choline ⇌ NADPH + H+ + Betaine aldehyde  (cytosol)
   Genes: 1590_._307_._peg_._1247 or 1590_._307_._peg_._1554 or 1590_._307_._peg_._2881 or 1590_._307_._peg_._3011 or 1590_._307_._peg_._320

14. choline dehydrogenase, EC 1.1.1.1
   NAD + Choline ⇌ NADH + H+ + Betaine aldehyde  (cytosol)
   Genes: 1590_._307_._peg_._1247 or 1590_._307_._peg_._1554 or 1590_._307_._peg_._2881 or 1590_._307_._peg_._3011 or 1590_._307_._peg_._320

15. L-cystathionine cysteine-lyase (deaminating; 2-oxobutanoate-forming), EC 4.4.1.1
   H2O + Cystathionine → NH3 + L-Cysteine + 2-Oxobutyrate  (cytosol)
   Genes: 1590_._307_._peg_._1314

16. L-serine hydro-lyase (adding hydrogen sulfide, L-cysteine-forming), EC 4.2.1.22
   L-Serine + H+ + H2S ⇌ H2O + L-Cysteine  (cytosol)
   Genes: 1590_._307_._peg_._1313

17. D-serine ammonia-lyase, EC 4.3.1.18
   D-Serine → NH3 + Pyruvate  (cytosol)
   Genes: 1590_._307_._peg_._918

18. L-serine ammonia-lyase, EC 4.2.1.13, 4.3.1.17, 4.3.1.19
   L-Serine → NH3 + Pyruvate  (cytosol)
   Genes: 1590_._307_._peg_._1096 and 1590_._307_._peg_._1097

19. 5,10-Methylenetetrahydrofolate:glycine hydroxymethyltransferase, EC 2.1.2.1
   H2O + Glycine + 5-10-Methylenetetrahydrofolate ⇌ L-Serine + Tetrahydrofolate  (cytosol)
   Genes: 1590_._307_._peg_._2234

20. L-serine hydro-lyase [adding 1-C-(indol-3-yl)glycerol 3-phosphate; L-tryptophan and glyceraldehyde-3-phosphate-forming], EC 4.2.1.20
   L-Serine + Indoleglycerol phosphate → H2O + L-Tryptophan + Glyceraldehyde3-phosphate  (cytosol)
   Genes: 1590_._307_._peg_._313 and 1590_._307_._peg_._314

21. S-aminomethyldihydrolipoylprotein:(6S)-tetrahydrofolate aminomethyltransferase (ammonia-forming), EC 2.1.2.10
   Tetrahydrofolate + S-Aminomethyldihydrolipoylprotein → NH3 + 5-10-Methylenetetrahydrofolate + Dihydrolipolprotein  (cytosol)
   Genes: 1590_._307_._peg_._2559

Subsystem: Glycine, serine and threonine metabolism